A KEGG organism pathway
Organism: Mycobacterium sp. JLS (Prokaryotes > Bacteria > Actinomycetota > Mycobacterium)
Genes are placed on KEGG's reference pathway by orthology. The organism may not use every step.

[Reaction sequence 1]
1) D-Glucose 1-phosphate => dTDP-glucose. dTTP + D-Glucose 1-phosphate <=> Diphosphate + dTDP-glucose (R02328, EC 2.7.7.24). Catalysed by glucose-1-phosphate thymidylyltransferase: Mjls_0423.
2) dTDP-glucose => dTDP-4-oxo-6-deoxy-D-glucose. dTDP-glucose <=> dTDP-4-oxo-6-deoxy-D-glucose + H2O (R06513, EC 4.2.1.46). Catalysed by dTDP-glucose 4,6-dehydratase: Mjls_1093.
3) dTDP-4-oxo-6-deoxy-D-glucose <=> dTDP-4-dehydro-beta-L-rhamnose (R06514, EC 5.1.3.13). Catalysed by dTDP-4-dehydrorhamnose 3,5-epimerase: Mjls_1092.
4) dTDP-4-dehydro-beta-L-rhamnose => dTDP-L-rhamnose. dTDP-L-rhamnose + NADP+ <=> dTDP-4-dehydro-beta-L-rhamnose + NADPH + H+ (R02777, EC 1.1.1.133). Catalysed by dTDP-4-dehydrorhamnose reductase: Mjls_1355.

[Further reactions]
  dTDP-6-deoxy-beta-L-talose <=> dTDP-L-rhamnose (R10279, EC 5.1.3.25). Catalysed by dTDP-L-rhamnose 4-epimerase: Mjls_0698.

[Compounds on the reference map, across all species]
D-Glucose 1-phosphate; dTDP-4-dehydro-beta-L-rhamnose; dTDP-glucose; dTDP-6-deoxy-beta-L-talose; dTDP-L-rhamnose; dTDP-4-amino-4,6-dideoxy-D-glucose; dTDP-D-glucuronate; dTDP-3,4-dioxo-2,6-dideoxy-D-glucose; dTDP-D-fucose; dTDP-4-dimethylamino-4,6-dideoxy-5-C-methyl-D-allose; dTDP-4-oxo-5-C-methyl-L-rhamnose; dTDP-4-amino-4,6-dideoxy-5-C-methyl-D-allose; dTDP-4-oxo-6-deoxy-D-glucose; dTDP-3-oxo-6-deoxy-D-glucose; dTDP-3-oxo-4,6-dideoxy-D-glucose; dTDP-3-amino-3,4,6-trideoxy-D-glucose; dTDP-D-desosamine; dTDP-6-deoxy-D-allose; dTDP-3-methyl-4-oxo-2,6-dideoxy-L-allose; dTDP-L-mycarose; Maltol; dTDP-L-megosamine; dTDP-L-olivose; dTDP-L-oleandrose; dTDP-4-oxo-2,6-dideoxy-D-glucose; dTDP-3-amino-3,6-dideoxy-D-glucose; dTDP-4-oxo-6-deoxy-D-allose; dTDP-4-oxo-2,6-dideoxy-L-mannose; dTDP-4-oxo-2,6-dideoxy-D-allose; dTDP-D-mycaminose; dTDP-3-amino-2,3,6-trideoxy-4-keto-D-glucose; dTDP-5-dimethyl-L-lyxose; dTDP-3-oxo-2,6-dideoxy-D-glucose; dTDP-2,6-dideoxy-D-kanosamine; dTDP-D-angolosamine; dTDP-4-oxo-2,3,6-trideoxy-D-glucose; dTDP-4-amino-2,3,4,6-tetradeoxy-D-glucose; dTDP-D-forosamine; dTDP-3-methyl-4-oxo-2,6-dideoxy-D-glucose; dTDP-3-amino-3,6-dideoxy-alpha-D-galactopyranose; dTDP-3-dimethylamino-3,6-dideoxy-alpha-D-galactopyranose; dTDP-3-dehydro-6-deoxy-alpha-D-galactopyranose; dTDP-3-acetamido-3,6-dideoxy-alpha-D-galactopyranose; dTDP-alpha-D-fucofuranose; dTDP-3-O-methyl-4-oxo-2,6-dideoxy-L-mannose; dTDP-3-N,N-dimethylamino-2,3,6-trideoxy-4-keto-D-glucose; dTDP-3-N,N-dimethylamino-4-oxo-2,3,6-trideoxy-L-allose; dTDP-4-hydroxyamino-4,6-dideoxy-alpha-D-glucose; dTDP-4-deoxy-4-thio-alpha-D-digitoxose; dTDP-3-O-methyl-beta-L-rhamnose; dTDP-4-oxo-alpha-D-xylose; dTDP-4-oxo-2-deoxy-alpha-D-pentos-2-ene; dTDP-4-oxo-2-deoxy-beta-L-xylose; dTDP-4-amino-2,4-dideoxy-beta-L-xylose; dTDP-4-methylamino-2,4-dideoxy-beta-L-xylose; dTDP-4-ethylamino-3-O-methyl-2,4-dideoxy-L-threo-pentopyranose; dTDP-3-methyl-4-oxo-alpha-D-ribopyranose; dTDP-madurosamine

Name of this pathway: Polyketide sugar unit biosynthesis - Mycobacterium sp. JLS
KEGG pathway mjl00523
Class: Metabolism > Metabolism of terpenoids and polyketides

[Modules complete in this genome]
  dTDP-L-Rha biosynthesis, Glc-1P => dTDP-L-Rha (M00793)

[Related pathways]
  Novobiocin biosynthesis; Amino sugar and nucleotide sugar metabolism; Streptomycin biosynthesis; Biosynthesis of enediyne antibiotics
